Urea cycle in Escherichia coli chi7122
Subsystem of AGORA2 Escherichia coli chi7122, a genome-scale metabolic model of Escherichia coli chi7122, version 2.01. It holds 9 reactions and 19 genes.

reaction | equation | compartment | EC | gene rule | PMID
ACGS: N-acetylglutamate synthase | Acetyl-CoA + L-glutamate → N-acetyl-L-glutamate(2-) + CoA + H+ | cytosol | 2.3.1.1 | 475609.3.2955_1.peg | -
ACODAr: Acetylornithine deacetylase, reversible | N(2)-acetyl-L-ornithine + H2O ⇌ Acetate + Ornithine | cytosol | 3.5.1.14, 3.5.1.16 | 475609.3.1409_14.peg or 475609.3.1847_10.peg or 475609.3.2789_14.peg or 475609.3.3539_8.peg | -
GLYAMDTRc: Glycine Amidinotransferase, Cytosolic | L-arginine + Glycine ⇌ guanidinoacetic acid + Ornithine | cytosol | 2.1.4.1 | BN16_RS17545 or BN16_RS02435 or BN16_RS21360 or BN16_RS09535 | -
OCBT: ornithine carbamoyltransferase | Carbamoyl phosphate + Ornithine ⇌ L-citrulline + H+ + phosphate | cytosol | 2.1.3.3 | 475609.3.4498_21.peg | -
ORNDC: Ornithine Decarboxylase | H+ + Ornithine → CO2 + Putrescine | cytosol | 4.1.1.17 | (WP_001372249.1 or BN16_RS07150 or BN16_RS18290 or WP_000839748.1) or (WP_001120707.1 or BN16_RS07835) | -
SPMS: Spermidine Synthase | S-Adenosylmethioninamine + Putrescine → 5-Methylthioadenosine + H+ + Spermidine | cytosol | 2.5.1.16 | BN16_RS20840 | -
AGPR: N-acetyl-g-glutamyl-phosphate reductase | 2-acetamido-5-oxopentanoate + NADP+ + phosphate ⇌ N-acetyl-L-gamma-glutamyl phosphate(3-) + H+ + NADPH | cytosol | 1.2.1.38 | 475609.3.4159.peg | -
G5SADs: L-Glutamate 5-Semialdehyde Dehydratase (Spontaneous) | L-Glutamate 5-semialdehyde → 1-Pyrroline-5-carboxylate + H2O + H+ | cytosol | - | - | -
r0156: L-Glutamine:Pyruvate Aminotransferase | L-glutamine + Pyruvate → 2-oxoglutaramate + L-alanine | cytosol | 2.6.1.15 | WP_000069231.1 | -

Genes: 475609.3.2955_1.peg, 475609.3.1409_14.peg, 475609.3.1847_10.peg, 475609.3.2789_14.peg, 475609.3.3539_8.peg, 475609.3.4159.peg, BN16_RS17545, BN16_RS02435, BN16_RS21360, BN16_RS09535, 475609.3.4498_21.peg, WP_001372249.1, BN16_RS07150, BN16_RS18290, WP_000839748.1, WP_001120707.1, BN16_RS07835, BN16_RS20840, WP_000069231.1